Pathway: Vitamin B6 metabolism - Bacillus amyloliquefaciens DSM 7
KEGG pathway bao00750
Organism: Bacillus amyloliquefaciens DSM 7 (Prokaryotes > Bacteria > Bacilli > Bacillus)
Derived from the reference map by orthology, which does not show that the pathway is active here.
Class: Metabolism > Metabolism of cofactors and vitamins

## Reactions
* 2-Oxo-3-hydroxy-4-phosphobutanoate <=> O-Phospho-4-hydroxy-L-threonine. O-Phospho-4-hydroxy-L-threonine + 2-Oxoglutarate <=> 2-Oxo-3-hydroxy-4-phosphobutanoate + L-Glutamate (R05085, EC 2.6.1.52). Catalysed by phosphoserine aminotransferase: serC (BAMF_1096).
* D-Ribose 5-phosphate + D-Glyceraldehyde 3-phosphate + L-Glutamine => Pyridoxal phosphate. D-Ribose 5-phosphate + D-Glyceraldehyde 3-phosphate + L-Glutamine <=> Pyridoxal phosphate + L-Glutamate + 3 H2O + Orthophosphate (R10089, EC 4.3.3.6). Catalysed by pyridoxal 5'-phosphate synthase pdxS subunit: pdxS (BAMF_0011); pyridoxal 5'-phosphate synthase pdxT subunit: pdxT (BAMF_0012).
* O-Phospho-4-hydroxy-L-threonine => 4-Hydroxy-L-threonine. O-Phospho-4-hydroxy-L-threonine + H2O <=> 4-Hydroxy-L-threonine + Orthophosphate (R05086, EC 4.2.3.1). Catalysed by threonine synthase: thrC (BAMF_3029).
* Pyridoxal => Pyridoxal phosphate. ATP + Pyridoxal <=> ADP + Pyridoxal phosphate (R00174, EC 2.7.1.35). Catalysed by pyridoxine kinase: pdxK (BAMF_3634).
* Pyridoxine => Pyridoxine phosphate. ATP + Pyridoxine <=> ADP + Pyridoxine phosphate (R01909, EC 2.7.1.35). Catalysed by pyridoxine kinase: pdxK.
* Pyridoxamine => Pyridoxamine phosphate. ATP + Pyridoxamine <=> ADP + Pyridoxamine phosphate (R02493, EC 2.7.1.35). Catalysed by pyridoxine kinase: pdxK.

## Modules complete in this genome
* Pyridoxal phosphate biosynthesis, R5P + glyceraldehyde-3P + glutamine => pyridoxal-P (M00916)
